One subsystem of Path2Models BMID000000141023, a genome-scale metabolic model of Vibrio vulnificus (strain MO6-24/O): 1 reaction and 3 genes.
The model assigns no subsystems; reactions are grouped by the KEGG pathway of their KEGG reaction, so a group may be only a fragment of its pathway. Arrows are two-way because the pipeline did not curate directions.

1. (1S,2R)-1-C-(indol-3-yl)glycerol 3-phosphate D-glyceraldehyde-3-phosphate-lyase, EC 4.1.2.8, 4.2.1.20
   indole + D-glyceraldehyde 3-phosphate ⇌ (1S,2R)-1-C-(indol-3-yl)glycerol 3-phosphate(2-)  (intracellular)
   Genes: VVMO6_02001 or MetaCyc_GJJH_2080_MONOMER or MetaCyc_GJJH_2081_MONOMER
   KEGG R02340

Genes: VVMO6_02001, MetaCyc_GJJH_2080_MONOMER, MetaCyc_GJJH_2081_MONOMER

Subsystem: Benzoxazinoid biosynthesis